Cardiolipin Biosynthesis CL(10:0/14:1(11Z)/20:1(11Z)/22:1(9Z)) (PW004446)

Organism: Saccharomyces cerevisiae S288C
Source: YMDB

Reactions of these enzymes among the pathway's metabolites
1. PA(10:0/14:1(11Z)) + Hydrogen Ion + Cytidine triphosphate => Pyrophosphate + CDP-DG(10:0/14:1(11Z)); enzyme: Phosphatidate cytidylyltransferase (CDS1), Phosphatidate cytidylyltransferase, mitochondrial (TAM41)
2. CDP-DG(10:0/14:1(11Z)) + Glycerol 3-phosphate => PGP(16:0/16:0) + Hydrogen Ion + Cytidine monophosphate; enzyme: CDP-diacylglycerol--glycerol-3-phosphate 3-phosphatidyltransferase (PGS1)
3. PGP(16:0/16:0) + water => phosphate + PG(16:0/16:0); enzyme: Phosphatidylglycerophosphatase GEP4, mitochondrial (GEP4)
4. PG(16:0/16:0) + CDP-DG(20:1(11Z)/22:1(9Z)) => Cytidine monophosphate + Hydrogen Ion + CL(10:0/14:1(11Z)/20:1(11Z)/22:1(9Z)); enzyme: Cardiolipin synthase (CRD1)
5. CL(10:0/14:1(11Z)/20:1(11Z)/22:1(9Z)) => 1-MLCL(0:0/16:0/16:0/16:0); enzyme: Cld1p (N1P9W4)
6. 2-MLCL(16:0/16:0/16:0/0:0) => CL(10:0/14:1(11Z)/20:1(11Z)/22:1(9Z)); enzyme: Taz1p (N1NWI7)

Proteins
Probable 1-acyl-sn-glycerol-3-phosphate acyltransferase (SLC1, YDL052C, P33333); Glycerol-3-phosphate O-acyltransferase 1 (GPT1, YBL011W, P32784); Glycerol-3-phosphate O-acyltransferase 2 (GPT2, YKR067W, P36148); Lysophospholipid acyltransferase (ALE1, YOR175C, Q08548); CDP-diacylglycerol--glycerol-3-phosphate 3-phosphatidyltransferase (PGS1, YCL004W, P25578); Phosphatidate cytidylyltransferase (CDS1, YBR029C, P38221); Cardiolipin synthase (CRD1, YDL142C, Q07560); Lipase 5 (TGL5, YOR081C, Q12043); Lipase 4 (TGL4, YKR089C, P36165); Phosphatidylglycerophosphatase GEP4, mitochondrial (GEP4, YHR100C, P38812); Taz1p (N1NWI7); Cld1p (N1P9W4); Mitochondrial distribution and morphology protein 35 (MDM35, YKL053C-A, O60200); Mitochondrial distribution and morphology protein 10 (MDM10, YAL010C, P18409); Maintenance of mitochondrial morphology protein 1 (MMM1, YLL006W, P41800); Mitochondrial distribution and morphology protein 34 (MDM34, YGL219C, P53083); Phosphatidate cytidylyltransferase, mitochondrial (TAM41, YGR046W, P53230); Protein UPS1, mitochondrial (UPS1, YLR193C, Q05776); Lysophosphatidic acid:oleoyl-CoA acyltransferase 1 (LOA1, YPR139C, Q06508); Mitochondrial distribution and morphology protein 12 (MDM12, YOL009C, Q92328)

Metabolites
Coenzyme A; Glycerol 3-phosphate; Pyrophosphate; LPA(16:0/0:0); Cytidine triphosphate; Palmityl-CoA; Dihydroxyacetone phosphate; Cytidine monophosphate; NADPH; NADP; hexadec-2-enoyl-CoA; palmitoyl-CoA; hydron; water; phosphate; PA(16:0/16:1(9Z)); CL(10:0/14:1(11Z)/20:1(11Z)/22:1(9Z)); 1-MLCL(0:0/16:0/16:0/16:0); 2-MLCL(16:0/16:0/16:0/0:0); CDP-DG(10:0/14:1(11Z)); CDP-DG(20:1(11Z)/22:1(9Z)); PA(10:0/14:1(11Z)); PGP(16:0/16:0); PG(16:0/16:0); Glycerone phosphate